Citrate cycle (TCA cycle) in an organism or community that the file does not name
Subsystem of BPE_RA3 (Devlin-Moyer/macaw), a genome-scale metabolic model of an organism or community that the file does not name. It holds 14 reactions and 19 genes.

reaction | equation | compartment | EC | gene rule | PMID
(S)-malate:NAD+ oxidoreductase | NAD+ + (S)-Malate <-> NADH + Oxaloacetate + H+ | system | 1.1.1.37, 1.1.1.299 | BP2365 | -
Pyruvate:carbon-dioxide ligase (ADP-forming) | ATP + Pyruvate + HCO3- <-> ADP + Orthophosphate + Oxaloacetate | system | 6.4.1.1 | BP0889 or BP2996 | -
acetyl-CoA:oxaloacetate C-acetyltransferase (thioester-hydrolysing) | CoA + Citrate <-> H2O + Acetyl-CoA + Oxaloacetate | system | 2.3.3.1, 2.3.3.3, 2.3.3.16 | BP2358 | -
succinyl-CoA:acetate CoA-transferase | Acetate + Succinyl-CoA <-> Acetyl-CoA + Succinate | system | 2.8.3.18 | BP2031 | -
Succinate:CoA ligase (ADP-forming) | ATP + CoA + Succinate <-> ADP + Orthophosphate + Succinyl-CoA | system | 6.2.1.5 | BP2540 or BP2541 | -
succinyl-CoA:enzyme N6-(dihydrolipoyl)lysine S-succinyltransferase | Succinyl-CoA + Enzyme N6-(dihydrolipoyl)lysine <-> CoA + [Dihydrolipoyllysine-residue succinyltransferase] S-succinyldihydrolipoyllysine | system | 2.3.1.61 | BP0994 or BP1125 | -
succinate:quinone oxidoreductase | Succinate + Quinone <-> Fumarate + Hydroquinone (C15603) | system | 1.3.5.1, 1.3.5.4 | BP2361 or BP2360 or BP2648 or BP0920 | -
(S)-malate hydro-lyase (fumarate-forming) | (S)-Malate <-> H2O + Fumarate | system | 4.2.1.2 | BP0248 | -
citrate hydro-lyase (cis-aconitate-forming) | Citrate <-> H2O + cis-Aconitate | system | 4.2.1.3 | BP2014 or BP2369 or BP2021 | -
isocitrate hydro-lyase (cis-aconitate-forming) | Isocitrate <-> H2O + cis-Aconitate | system | 4.2.1.3 | BP2014 or BP2369 or BP2021 | -
Isocitrate:NADP+ oxidoreductase | NADP+ + Isocitrate <-> NADPH + H+ + Oxalosuccinate | system | 1.1.1.42 | BP2488 | -
oxalosuccinate carboxy-lyase (2-oxoglutarate-forming) | Oxalosuccinate <-> CO2 + 2-Oxoglutarate | system | 1.1.1.42 | BP2488 | -
2-Oxoglutarate:Thiamin diphosphate 2-oxidoreductase(decarboxylating | 2-Oxoglutarate + Thiamin diphosphate -> CO2 + 3-Carboxy-1-hydroxypropyl-ThPP | system | 1.2.4.2 | BP1124 | -
3-Carboxy-1-hydroxypropyl-ThPP:lipoamde | 3-Carboxy-1-hydroxypropyl-ThPP + Enzyme N6-(lipoyl)lysine -> Thiamin diphosphate + [Dihydrolipoyllysine-residue succinyltransferase] S-succinyldihydrolipoyllysine | system | 1.2.4.2 | BP1124 | -